One subsystem of AGORA2 Bacillus cereus F65185, a genome-scale metabolic model of Bacillus cereus F65185, version 2.01: 199 reactions and 248 genes (part 1 of 2).

- 2-Hydroxyphenylacetate [extracellular space] + H+ [extracellular space] <-> 2-Hydroxyphenylacetate [cytosol] + H+ [cytosol]. 2-Hydroxyphenylacetate transport in via proton symport reversible, no gene assigned.
- 2-Oxobutanoate [extracellular space] + H+ [extracellular space] <-> 2-Oxobutanoate [cytosol] + H+ [cytosol]. 2-Oxobutanoate transport via proton symport, reversible, no gene assigned.
- 3-Hydroxyphenylacetate [extracellular space] + H+ [extracellular space] <-> 3-Hydroxyphenylacetate [cytosol] + H+ [cytosol]. 3-Hydroxyphenylacetate transport in via proton symport reversible, no gene assigned.
- (3,4-dihydroxyphenyl)acetate [extracellular space] + H+ [extracellular space] <-> (3,4-dihydroxyphenyl)acetate [cytosol] + H+ [cytosol]. (3,4-dihydroxyphenyl)acetate transport in via proton symport reversible, no gene assigned.
- 5-Aminosalicylic Acid (Mesalamine) [extracellular space] <-> 5-Aminosalicylic Acid (Mesalamine) [cytosol]. 5-aminosalicylic acid permease, no gene assigned.
- 5-Fluorouracil [extracellular space] <-> 5-Fluorouracil [cytosol]. 5-Fluorouracil transport via Faciliated Diffusion, encoded by 526989.3.578.peg.
- 4-Aminobutanoate [extracellular space] + H+ [extracellular space] <-> 4-Aminobutanoate [cytosol] + H+ [cytosol]. Transport of 4-Aminobutyrate  via Proton Symport, Reversible, encoded by BCERE0025_RS17660.
- N-Acetyl-5-Aminosalicylic Acid [cytosol] <-> N-Acetyl-5-Aminosalicylic Acid [extracellular space]. N-Acetyl-5-Aminosalicylic Acid permease, no gene assigned.
- Acetoacetate [extracellular space] + H+ [extracellular space] <-> Acetoacetate [cytosol] + H+ [cytosol]. Acetoacetate Transport via Proton Symport, encoded by BCERE0025_RS15185.
- Acetaldehyde [extracellular space] <-> Acetaldehyde [cytosol]. Acetaldehyde Reversible Transport, no gene assigned.
- N-acetyl-D-glucosamine [extracellular space] + Phosphoenolpyruvate [cytosol] -> N-acetyl-D-glucosamine 6-phosphate(2-) [cytosol] + Pyruvate [cytosol]. N-Acetyl-D-glucosamine transport via PEP:Pyr PTS (EC 2.7.1.69), encoded by BCERE0025_RS19420 and unknown gene and (BCERE0025_RS19410 or BCERE0025_RS02230) and (BCERE0025_RS02230 or BCERE0025_RS19410).
- H+ [extracellular space] + Pyruvate [extracellular space] <-> H+ [cytosol] + Pyruvate [cytosol]. Transport of Pyruvate Reversible via Proton Symport, no gene assigned.
- N-Acetylisoniazid [cytosol] <-> N-Acetylisoniazid [extracellular space]. N-Acetylisoniazid permease, no gene assigned.
- (R)-Acetoin [extracellular space] <-> (R)-Acetoin [cytosol]. R acetoin diffusion, no gene assigned.
- Acetate [extracellular space] <-> Acetate [cytosol]. acetate transporter, no gene assigned.
- Adenosine [extracellular space] + H+ [extracellular space] <-> Adenosine [cytosol] + H+ [cytosol]. Adenosine Transport Cnt3, no gene assigned.
- Adenosylcobalamin [extracellular space] + ATP [cytosol] + H2O [cytosol] -> Adenosylcobalamin [cytosol] + ADP [cytosol] + H+ [cytosol] + phosphate [cytosol]. Adenosylcobalamin transport via ABC system, encoded by 526989.3.443_54.peg.
- L-alanyl-L-aspartate [extracellular space] + ATP [cytosol] + H2O [cytosol] -> ADP [cytosol] + L-alanyl-L-aspartate [cytosol] + H+ [cytosol] + phosphate [cytosol]. L-alanyl-L-aspartate transport via ABC system, encoded by (BCERE0025_RS01095 or BCERE0025_RS00895 or BCERE0025_RS04310 or BCERE0025_RS05715) or (BCERE0025_RS00885 or BCERE0025_RS10420 or BCERE0025_RS05725 or BCERE0025_RS03845 or BCERE0025_RS04300) or (BCERE0025_RS04305 or BCERE0025_RS00890 or BCERE0025_RS05720 or BCERE0025_RS01090) or (BCERE0025_RS14325 or BCERE0025_RS05705 or BCERE0025_RS00930 or BCERE0025_RS04290 or BCERE0025_RS13160 or BCERE0025_RS08690 or BCERE0025_RS04035 or BCERE0025_RS16770 or BCERE0025_RS09445 or BCERE0025_RS16775 or BCERE0025_RS16765 or BCERE0025_RS00925 or BCERE0025_RS05735 or BCERE0025_RS00900 or BCERE0025_RS12925).
- L-alanyl-L-glutamine [extracellular space] + ATP [cytosol] + H2O [cytosol] -> ADP [cytosol] + L-alanyl-L-glutamine [cytosol] + H+ [cytosol] + phosphate [cytosol]. L-alanyl-L-glutamine transport via ABC system, encoded by (BCERE0025_RS04310 or BCERE0025_RS01095 or BCERE0025_RS00895 or BCERE0025_RS05715) or (BCERE0025_RS04300 or BCERE0025_RS05725 or BCERE0025_RS03845 or BCERE0025_RS00885 or BCERE0025_RS10420) or (BCERE0025_RS01090 or BCERE0025_RS05720 or BCERE0025_RS00890 or BCERE0025_RS04305) or (BCERE0025_RS00930 or BCERE0025_RS08690 or BCERE0025_RS13160 or BCERE0025_RS04035 or BCERE0025_RS04290 or BCERE0025_RS14325 or BCERE0025_RS05705 or BCERE0025_RS16775 or BCERE0025_RS00925 or BCERE0025_RS16765 or BCERE0025_RS05735 or BCERE0025_RS00900 or BCERE0025_RS12925 or BCERE0025_RS16770 or BCERE0025_RS09445).
- L-alanyl-L-glutamate [extracellular space] + ATP [cytosol] + H2O [cytosol] -> ADP [cytosol] + L-alanyl-L-glutamate [cytosol] + H+ [cytosol] + phosphate [cytosol]. L-alanyl-L-glutamate transport via ABC system, encoded by (BCERE0025_RS05715 or BCERE0025_RS00895 or BCERE0025_RS01095 or BCERE0025_RS04310) or (BCERE0025_RS04300 or BCERE0025_RS03845 or BCERE0025_RS05725 or BCERE0025_RS10420 or BCERE0025_RS00885) or (BCERE0025_RS00890 or BCERE0025_RS01090 or BCERE0025_RS05720 or BCERE0025_RS04305) or (BCERE0025_RS13160 or BCERE0025_RS04290 or BCERE0025_RS08690 or BCERE0025_RS04035 or BCERE0025_RS00930 or BCERE0025_RS05705 or BCERE0025_RS14325 or BCERE0025_RS00900 or BCERE0025_RS12925 or BCERE0025_RS16765 or BCERE0025_RS16775 or BCERE0025_RS00925 or BCERE0025_RS05735 or BCERE0025_RS09445 or BCERE0025_RS16770).
- L-alanylglycine [extracellular space] + ATP [cytosol] + H2O [cytosol] -> ADP [cytosol] + L-alanylglycine [cytosol] + H+ [cytosol] + phosphate [cytosol]. L-alanylglycine transport via ABC system, encoded by (BCERE0025_RS05715 or BCERE0025_RS01095 or BCERE0025_RS00895 or BCERE0025_RS04310) or (BCERE0025_RS10420 or BCERE0025_RS00885 or BCERE0025_RS03845 or BCERE0025_RS05725 or BCERE0025_RS04300) or (BCERE0025_RS04305 or BCERE0025_RS05720 or BCERE0025_RS01090 or BCERE0025_RS00890) or (BCERE0025_RS09445 or BCERE0025_RS16770 or BCERE0025_RS05735 or BCERE0025_RS16775 or BCERE0025_RS16765 or BCERE0025_RS00925 or BCERE0025_RS12925 or BCERE0025_RS00900 or BCERE0025_RS14325 or BCERE0025_RS05705 or BCERE0025_RS00930 or BCERE0025_RS04035 or BCERE0025_RS13160 or BCERE0025_RS08690 or BCERE0025_RS04290).
- L-alanyl-L-histidine [extracellular space] + ATP [cytosol] + H2O [cytosol] -> ADP [cytosol] + L-alanyl-L-histidine [cytosol] + H+ [cytosol] + phosphate [cytosol]. L-alanyl-L-histidine transport via ABC system, encoded by (BCERE0025_RS05715 or BCERE0025_RS00895 or BCERE0025_RS01095 or BCERE0025_RS04310) or (BCERE0025_RS04300 or BCERE0025_RS00885 or BCERE0025_RS10420 or BCERE0025_RS05725 or BCERE0025_RS03845) or (BCERE0025_RS01090 or BCERE0025_RS05720 or BCERE0025_RS00890 or BCERE0025_RS04305) or (BCERE0025_RS00930 or BCERE0025_RS04035 or BCERE0025_RS13160 or BCERE0025_RS04290 or BCERE0025_RS08690 or BCERE0025_RS14325 or BCERE0025_RS05705 or BCERE0025_RS05735 or BCERE0025_RS00925 or BCERE0025_RS16775 or BCERE0025_RS16765 or BCERE0025_RS12925 or BCERE0025_RS00900 or BCERE0025_RS16770 or BCERE0025_RS09445).
- L-alanyl-L-leucine [extracellular space] + ATP [cytosol] + H2O [cytosol] -> ADP [cytosol] + L-alanyl-L-leucine [cytosol] + H+ [cytosol] + phosphate [cytosol]. L-alanyl-L-leucine transport via ABC system, encoded by (BCERE0025_RS00895 or BCERE0025_RS01095 or BCERE0025_RS04310 or BCERE0025_RS05715) or (BCERE0025_RS10420 or BCERE0025_RS00885 or BCERE0025_RS03845 or BCERE0025_RS05725 or BCERE0025_RS04300) or (BCERE0025_RS05720 or BCERE0025_RS01090 or BCERE0025_RS00890 or BCERE0025_RS04305) or (BCERE0025_RS00930 or BCERE0025_RS13160 or BCERE0025_RS04290 or BCERE0025_RS08690 or BCERE0025_RS04035 or BCERE0025_RS14325 or BCERE0025_RS05705 or BCERE0025_RS16765 or BCERE0025_RS16775 or BCERE0025_RS00925 or BCERE0025_RS05735 or BCERE0025_RS00900 or BCERE0025_RS12925 or BCERE0025_RS16770 or BCERE0025_RS09445).
- L-alanine [extracellular space] <-> L-alanine [cytosol]. Transport of Alanine via Pat4, encoded by 526989.3.2067.peg.
- L-alanyl-L-threonine [extracellular space] + ATP [cytosol] + H2O [cytosol] -> ADP [cytosol] + L-alanyl-L-threonine [cytosol] + H+ [cytosol] + phosphate [cytosol]. L-alanyl-L-threonine transport via ABC system, encoded by (BCERE0025_RS04310 or BCERE0025_RS00895 or BCERE0025_RS01095 or BCERE0025_RS05715) or (BCERE0025_RS05725 or BCERE0025_RS03845 or BCERE0025_RS00885 or BCERE0025_RS10420 or BCERE0025_RS04300) or (BCERE0025_RS00890 or BCERE0025_RS05720 or BCERE0025_RS01090 or BCERE0025_RS04305) or (BCERE0025_RS00900 or BCERE0025_RS12925 or BCERE0025_RS16765 or BCERE0025_RS16775 or BCERE0025_RS00925 or BCERE0025_RS05735 or BCERE0025_RS09445 or BCERE0025_RS16770 or BCERE0025_RS04035 or BCERE0025_RS13160 or BCERE0025_RS04290 or BCERE0025_RS08690 or BCERE0025_RS00930 or BCERE0025_RS05705 or BCERE0025_RS14325).
- L-alanine [extracellular space] + Sodium [extracellular space] -> L-alanine [cytosol] + Sodium [cytosol]. Alanine-Sodium Symporter, encoded by BCERE0025_RS02995 or BCERE0025_RS24405 or BCERE0025_RS24355 or BCERE0025_RS24350 or BCERE0025_RS13010.
- Arbutin [extracellular space] + Phosphoenolpyruvate [cytosol] -> Arbutin 6-phosphate [cytosol] + Pyruvate [cytosol]. arbutin transport via PEP:Pyr PTS, encoded by unknown gene and BCERE0025_RS30580 and BCERE0025_RS30580 and BCERE0025_RS19420 and BCERE0025_RS30580.
- L-arginine [extracellular space] + H+ [extracellular space] -> L-arginine [cytosol] + H+ [cytosol]. L arginine transport in via proton symport, encoded by BCERE0025_RS03315 or BCERE0025_RS13605 or BCERE0025_RS03025 or BCERE0025_RS02190.
- L-arginine [extracellular space] + Ornithine [cytosol] <-> L-arginine [cytosol] + Ornithine [extracellular space]. Y+Lat2 Utilized Transport, encoded by 526989.3.1397.peg or 526989.3.2005.peg or 526989.3.2585.peg.
- Arsenobetaine [extracellular space] + ATP [cytosol] + H2O [cytosol] -> ADP [cytosol] + Arsenobetaine [cytosol] + H+ [cytosol] + phosphate [cytosol]. arsenobetaine transport in via ABC system, encoded by (BCERE0025_RS12680 or BCERE0025_RS10480) and (BCERE0025_RS10480 or BCERE0025_RS12690) and BCERE0025_RS10475.
- Arsenobetaine [extracellular space] + H+ [extracellular space] <-> Arsenobetaine [cytosol] + H+ [cytosol]. arsenobetaine transport in via proton symport, encoded by BCERE0025_RS23585 or BCERE0025_RS02590.
- L-asparagine [extracellular space] + H+ [extracellular space] <-> L-asparagine [cytosol] + H+ [cytosol]. L-asparagine reversible transport via proton symport, no gene assigned.
- arsenite [extracellular space] <-> arsenite [cytosol]. arsenite transport via diffusion, encoded by BCERE0025_RS23650 or BCERE0025_RS15405 or BCERE0025_RS23380.
- arsenate [extracellular space] <-> arsenate [cytosol]. Arsenate transport via permease, encoded by BCERE0025_RS15405 or BCERE0025_RS23650 or BCERE0025_RS23380.
- L-aspartate [extracellular space] + H+ [extracellular space] <-> L-aspartate [cytosol] + H+ [cytosol]. L-aspartate reversible transport via proton symport, encoded by BCERE0025_RS06850 or BCERE0025_RS08405.
- (R)-3-hydroxybutyrate [extracellular space] <-> (R)-3-hydroxybutyrate [cytosol]. Transport of (R)-3-hydroxybutanoate [extraorganism-cytosol](passive), encoded by BCERE0025_RS10190.
- R R 2 3 Butanediol [cytosol] <-> R R 2 3 Butanediol [extracellular space]. R R butanediol transport inout via diffusion reversible, no gene assigned.
- ATP [cytosol] + Biotin [extracellular space] + H2O [cytosol] -> ADP [cytosol] + Biotin [cytosol] + H+ [cytosol] + phosphate [cytosol]. Biotin transport via ABC system, encoded by 526989.3.1024_16.peg or 526989.3.5811_16.peg.
- ATP [cytosol] + butanesulfonate [extracellular space] + H2O [cytosol] -> ADP [cytosol] + butanesulfonate [cytosol] + H+ [cytosol] + phosphate [cytosol]. butanesulfonate transport via ABC system, encoded by unknown gene and BCERE0025_RS13490 and BCERE0025_RS13495.
- Butyrate [extracellular space] + H+ [extracellular space] <-> Butyrate [cytosol] + H+ [cytosol]. Butyrate Transport via Proton Symport, Reversible, encoded by BCERE0025_RS15185.
- Benzamide [extracellular space] + H+ [extracellular space] <-> Benzamide [cytosol] + H+ [cytosol]. Benzamide transport via proton symport, no gene assigned.
- benzoate [cytosol] -> benzoate [extracellular space]. beta-glucuronidase reaction product export Benzoate, no gene assigned.
- calcium(2+) [extracellular space] + H+ [cytosol] -> calcium(2+) [cytosol] + H+ [extracellular space]. Calcium transport via proton antiport, irreversible, encoded by BCERE0025_RS02130 or WP_000482133.1.
- ATP [cytosol] + Cadmium [cytosol] + H2O [cytosol] -> ADP [cytosol] + Cadmium [extracellular space] + H+ [cytosol] + phosphate [cytosol]. cadmium transport out via ABC system (EC 3.6.3.3, 3.6.3.46), encoded by BCERE0025_RS02085 or BCERE0025_RS17630.
- Cadmium [cytosol] + H+ [extracellular space] + potassium [extracellular space] <-> Cadmium [extracellular space] + H+ [cytosol] + potassium [cytosol]. cadmium transport out via antiport, reversible, encoded by BCERE0025_RS08195.
- potassium [extracellular space] <-> potassium [cytosol]. potassium transport via uniport reversible (facilitated diffusion), no gene assigned.
- H+ [extracellular space] + potassium [cytosol] -> H+ [cytosol] + potassium [extracellular space]. potassium proton antiporter irreversible, encoded by BCERE0025_RS05805 or BCERE0025_RS18660.
- ATP [cytosol] + H2O [cytosol] + potassium [extracellular space] -> ADP [cytosol] + H+ [extracellular space] + potassium [cytosol] + phosphate [cytosol]. H+/K+ Gastric/Non-Gastric P-ATPase And ABC ATPase (EC 3.6.3.10, 3.6.3.12), encoded by BCERE0025_RS03575 or BCERE0025_RS03570 or BCERE0025_RS03580.
- H+ [extracellular space] + potassium [extracellular space] + Zinc [cytosol] <-> H+ [cytosol] + potassium [cytosol] + Zinc [extracellular space]. Zinc transport out via antiport, encoded by BCERE0025_RS08195.
- ATP [cytosol] + H2O [cytosol] + Zinc [extracellular space] -> ADP [cytosol] + H+ [cytosol] + phosphate [cytosol] + Zinc [cytosol]. zinc transport via ABC system (EC 3.6.3.5), encoded by BCERE0025_RS20000 and BCERE0025_RS09415 and BCERE0025_RS20005.
- cellobiose [extracellular space] + Phosphoenolpyruvate [cytosol] -> 6-Phospho-beta-D-glucosyl-(1,4)-D-glucose [cytosol] + Pyruvate [cytosol]. cellobiose transport via PEPPyr PTS, encoded by ((BCERE0025_RS03790 or BCERE0025_RS23760 or BCERE0025_RS23710) and (BCERE0025_RS03800 or BCERE0025_RS23705 or BCERE0025_RS23755)) or (BCERE0025_RS03795 or BCERE0025_RS23750 or BCERE0025_RS23700).
- ATP [cytosol] + L-cysteinylglycine [extracellular space] + H2O [cytosol] -> ADP [cytosol] + L-cysteinylglycine [cytosol] + H+ [cytosol] + phosphate [cytosol]. L-cysteinylglycine transport via ABC system, encoded by (BCERE0025_RS00895 or BCERE0025_RS01095 or BCERE0025_RS04310 or BCERE0025_RS05715) or (BCERE0025_RS00885 or BCERE0025_RS10420 or BCERE0025_RS05725 or BCERE0025_RS03845 or BCERE0025_RS04300) or (BCERE0025_RS04305 or BCERE0025_RS01090 or BCERE0025_RS05720 or BCERE0025_RS00890) or (BCERE0025_RS16770 or BCERE0025_RS09445 or BCERE0025_RS05735 or BCERE0025_RS16775 or BCERE0025_RS16765 or BCERE0025_RS00925 or BCERE0025_RS12925 or BCERE0025_RS00900 or BCERE0025_RS14325 or BCERE0025_RS05705 or BCERE0025_RS00930 or BCERE0025_RS13160 or BCERE0025_RS04035 or BCERE0025_RS04290 or BCERE0025_RS08690).
- Choline [extracellular space] + H+ [extracellular space] <-> Choline [cytosol] + H+ [cytosol]. choline transport via proton symport, reversible, encoded by BCERE0025_RS25700.
- Citrate [extracellular space] + H+ [extracellular space] -> Citrate [cytosol] + H+ [cytosol]. citrate transport in via proton symport, no gene assigned.
- CO2 [extracellular space] <-> CO2 [cytosol]. CO2 Transporter via Diffusion, no gene assigned.
- Co2+ [cytosol] <-> Co2+ [extracellular space]. cobalt transport in/out via permease (no H+), encoded by WP_002005674.1 or BCERE0025_RS19220 or BCERE0025_RS14600 or BCERE0025_RS09490.
- ATP [cytosol] + crotonobetaine [extracellular space] + H2O [cytosol] -> ADP [cytosol] + crotonobetaine [cytosol] + H+ [cytosol] + phosphate [cytosol]. Crotono-betaine ABC transport, encoded by (BCERE0025_RS12680 or BCERE0025_RS10480) and BCERE0025_RS10475 and (BCERE0025_RS12690 or BCERE0025_RS10480).
- L-cysteine [extracellular space] + H+ [extracellular space] <-> L-cysteine [cytosol] + H+ [cytosol]. L-cysteine reversible transport via proton symport, no gene assigned.
- D-alanine [extracellular space] + H+ [extracellular space] <-> D-alanine [cytosol] + H+ [cytosol]. D-Alanine Transport via Proton Symport, encoded by BCERE0025_RS03260 or (unknown gene and BCERE0025_RS03260).
- ATP [cytosol] + Dextrin [extracellular space] + H2O [cytosol] -> ADP [cytosol] + Dextrin [cytosol] + H+ [cytosol] + phosphate [cytosol]. Dextrin uptake via ABC transporter, no gene assigned.
- ATP [cytosol] + Gemcitabine [extracellular space] + H2O [cytosol] -> ADP [cytosol] + Gemcitabine [cytosol] + H+ [cytosol] + phosphate [cytosol]. Gemcitabine (2,2-difluorodeoxycytidine) Purine nucleoside ABC transporter, no gene assigned.
- 2,2-Difluorodeoxyuridine [cytosol] -> 2,2-Difluorodeoxyuridine [extracellular space]. 2,2-Difluorodeoxyuridine export, no gene assigned.
- ATP [cytosol] + 2-deoxy-D-ribose [extracellular space] + H2O [cytosol] -> ADP [cytosol] + 2-deoxy-D-ribose [cytosol] + H+ [cytosol] + phosphate [cytosol]. Deoxyribose transport via ABC system, encoded by BCERE0025_RS03115 and BCERE0025_RS03125 and BCERE0025_RS03120 and BCERE0025_RS03130.
- H+ [extracellular space] + D-serine [extracellular space] <-> H+ [cytosol] + D-serine [cytosol]. d_Serine transport via proton symport, encoded by BCERE0025_RS03260.
- H+ [extracellular space] + D-lactate [extracellular space] <-> H+ [cytosol] + D-lactate [cytosol]. D-Lactate Transport via Proton Symport, no gene assigned.
- ATP [cytosol] + ethanesulfonate [extracellular space] + H2O [cytosol] -> ADP [cytosol] + ethanesulfonate [cytosol] + H+ [cytosol] + phosphate [cytosol]. ethanesulfonate transport via ABC system, encoded by BCERE0025_RS13490 and BCERE0025_RS13495 and unknown gene.
- Ethanol [extracellular space] + H+ [extracellular space] <-> Ethanol [cytosol] + H+ [cytosol]. ethanol reversible transport via proton symport, no gene assigned.
- 5-Fluorocytosine [extracellular space] <-> 5-Fluorocytosine [cytosol]. 5-fluorocytosine transport via Faciliated Diffusion, encoded by 526989.3.578.peg.
- ATP [cytosol] + Fe2+ [extracellular space] + H2O [cytosol] -> ADP [cytosol] + Fe2+ [cytosol] + H+ [cytosol] + phosphate [cytosol]. iron (II) transport via ABC system, encoded by BCERE0025_RS22885 or BCERE0025_RS03365 or BCERE0025_RS03360.
- ATP [cytosol] + Fe3+ [extracellular space] + H2O [cytosol] -> ADP [cytosol] + Fe3+ [cytosol] + H+ [cytosol] + phosphate [cytosol]. iron (III) transport via ABC system (EC 3.6.3.30), no gene assigned.
- ATP [cytosol] + Ferrichrome [extracellular space] + H2O [cytosol] -> ADP [cytosol] + Ferrichrome [cytosol] + H+ [cytosol] + phosphate [cytosol]. Ferrichrome transport via ABC module, encoded by (BCERE0025_RS25600 or BCERE0025_RS15380 or BCERE0025_RS01730) and unknown genes.
- ATP [cytosol] + 2 Citrate [extracellular space] + Fe3+ [extracellular space] + H2O [cytosol] -> ADP [cytosol] + 2 Citrate [cytosol] + Fe3+ [cytosol] + H+ [cytosol] + phosphate [cytosol]. iron (III) dicitrate transport via ABC system, encoded by BCERE0025_RS10355 or BCERE0025_RS15390.
- ATP [cytosol] + Folate [cytosol] + H2O [cytosol] -> ADP [cytosol] + Folate [extracellular space] + H+ [cytosol] + phosphate [cytosol]. Folate Transport by ABCa11, encoded by 526989.3.3984_27.peg or 526989.3.3985_27.peg.
- Formate [extracellular space] + H+ [extracellular space] <-> Formate [cytosol] + H+ [cytosol]. formate transport in via proton symport, encoded by BCERE0025_RS17645 or BCERE0025_RS16865.
- D-Fructose [extracellular space] + Phosphoenolpyruvate [cytosol] -> D-Fructose 1-phosphate [cytosol] + Pyruvate [cytosol]. D-fructose transport via PEP:Pyr PTS, encoded by BCERE0025_RS17695 and BCERE0025_RS19420 and BCERE0025_RS17695 and unknown gene and BCERE0025_RS17695.
- D-Fructose [extracellular space] <-> D-Fructose [cytosol]. Transport of D-Fructose via Uniport, no gene assigned.
- galactitol [extracellular space] + Phosphoenolpyruvate [cytosol] -> Galactitol 1-phosphate [cytosol] + Pyruvate [cytosol]. Galactitol transport via PEP:Pyr PTS, encoded by unknown genes and BCERE0025_RS19420 and unknown gene.
- D-Glucosamine [extracellular space] + Phosphoenolpyruvate [cytosol] -> D-Glucosamine 6-phosphate [cytosol] + Pyruvate [cytosol]. D-glucosamine transport via PEP:Pyr PTS, encoded by BCERE0025_RS19420 and unknown gene.
- ATP [cytosol] + gamma-butyrobetaine [extracellular space] + H2O [cytosol] -> ADP [cytosol] + gamma-butyrobetaine [cytosol] + H+ [cytosol] + phosphate [cytosol]. gbbtn[c] ABC transport, encoded by (BCERE0025_RS10480 or BCERE0025_RS12680) and (BCERE0025_RS12690 or BCERE0025_RS10480) and BCERE0025_RS10475.
- glycolaldehyde [extracellular space] <-> glycolaldehyde [cytosol]. Glycoaldehydye reversible transport, no gene assigned.
- D-gluconate [extracellular space] + H+ [extracellular space] <-> D-gluconate [cytosol] + H+ [cytosol]. D-gluconate transport via proton symport, reversible, encoded by BCERE0025_RS10435.
- ATP [cytosol] + D-glucose [extracellular space] + H2O [cytosol] -> ADP [cytosol] + D-glucose [cytosol] + H+ [cytosol] + phosphate [cytosol]. D-glucose transport via ABC system (EC 3.6.3.17), no gene assigned.
- D-glucose [extracellular space] + Phosphoenolpyruvate [cytosol] -> D-Glucose 6-phosphate [cytosol] + Pyruvate [cytosol]. D-glucose transport via PEP:Pyr PTS, encoded by (unknown gene and BCERE0025_RS25295 and unknown genes and BCERE0025_RS19420 and unknown genes and BCERE0025_RS25295) or (BCERE0025_RS01895 and BCERE0025_RS01895).
- D-glucose [extracellular space] + H+ [extracellular space] -> D-glucose [cytosol] + H+ [cytosol]. D-glucose transport in via proton symport, encoded by BCERE0025_RS16190.
- L-glutamine [extracellular space] + Sodium [extracellular space] -> L-glutamine [cytosol] + Sodium [cytosol]. Transport of L-Glutamine  via Sodium Symport, Reversible, encoded by BCERE0025_RS29695.
- L-glutamate [extracellular space] + H+ [extracellular space] <-> L-glutamate [cytosol] + H+ [cytosol]. L-glutamate transport via proton symport, reversible, encoded by BCERE0025_RS06625 or (BCERE0025_RS06850 or BCERE0025_RS08405).
- ATP [cytosol] + Glycyl-L-asparagine [extracellular space] + H2O [cytosol] -> ADP [cytosol] + Glycyl-L-asparagine [cytosol] + H+ [cytosol] + phosphate [cytosol]. Glycyl-L-asparagine transport via ABC system, encoded by (BCERE0025_RS05715 or BCERE0025_RS04310 or BCERE0025_RS01095 or BCERE0025_RS00895) or (BCERE0025_RS10420 or BCERE0025_RS00885 or BCERE0025_RS03845 or BCERE0025_RS05725 or BCERE0025_RS04300) or (BCERE0025_RS04305 or BCERE0025_RS00890 or BCERE0025_RS01090 or BCERE0025_RS05720) or (BCERE0025_RS14325 or BCERE0025_RS05705 or BCERE0025_RS00930 or BCERE0025_RS13160 or BCERE0025_RS08690 or BCERE0025_RS04035 or BCERE0025_RS04290 or BCERE0025_RS09445 or BCERE0025_RS16770 or BCERE0025_RS16775 or BCERE0025_RS00925 or BCERE0025_RS16765 or BCERE0025_RS05735 or BCERE0025_RS00900 or BCERE0025_RS12925).
- ATP [cytosol] + Glycyl-L-aspartate [extracellular space] + H2O [cytosol] -> ADP [cytosol] + Glycyl-L-aspartate [cytosol] + H+ [cytosol] + phosphate [cytosol]. Glycyl-L-aspartate transport via ABC system, encoded by (BCERE0025_RS01095 or BCERE0025_RS00895 or BCERE0025_RS04310 or BCERE0025_RS05715) or (BCERE0025_RS04300 or BCERE0025_RS00885 or BCERE0025_RS10420 or BCERE0025_RS05725 or BCERE0025_RS03845) or (BCERE0025_RS01090 or BCERE0025_RS05720 or BCERE0025_RS00890 or BCERE0025_RS04305) or (BCERE0025_RS14325 or BCERE0025_RS05705 or BCERE0025_RS00930 or BCERE0025_RS04035 or BCERE0025_RS13160 or BCERE0025_RS04290 or BCERE0025_RS08690 or BCERE0025_RS09445 or BCERE0025_RS16770 or BCERE0025_RS16775 or BCERE0025_RS00925 or BCERE0025_RS16765 or BCERE0025_RS05735 or BCERE0025_RS00900 or BCERE0025_RS12925).
- ATP [cytosol] + glycine betaine [extracellular space] + H2O [cytosol] -> ADP [cytosol] + glycine betaine [cytosol] + H+ [cytosol] + phosphate [cytosol]. Glycine betaine transport via ABC system, encoded by ((BCERE0025_RS10480 or BCERE0025_RS12680) and BCERE0025_RS10475 and (BCERE0025_RS12690 or BCERE0025_RS10480)) or BCERE0025_RS10475.
- glycine betaine [extracellular space] + H+ [extracellular space] <-> glycine betaine [cytosol] + H+ [cytosol]. Glycine betaine transport via proton symport, reversible, encoded by BCERE0025_RS23585 or BCERE0025_RS02590.
- ATP [cytosol] + Glycerol 3-phosphate [extracellular space] + H2O [cytosol] -> ADP [cytosol] + Glycerol 3-phosphate [cytosol] + H+ [cytosol] + phosphate [cytosol]. sn-Glycerol 3-phosphate transport via ABC system (EC 3.6.3.20), encoded by BCERE0025_RS02655 or BCERE0025_RS02670 or BCERE0025_RS02665 or BCERE0025_RS02660.
- Glycerol 3-phosphate [extracellular space] + H+ [extracellular space] -> Glycerol 3-phosphate [cytosol] + H+ [cytosol]. glycerol-3-phosphate transport in via proton symport irreversible, encoded by WP_000466379.1 or BCERE0025_RS03090.
- ATP [cytosol] + Gly-Cys [extracellular space] + H2O [cytosol] -> ADP [cytosol] + Gly-Cys [cytosol] + H+ [cytosol] + phosphate [cytosol]. Gly-Cys ABC transporter, encoded by (BCERE0025_RS01095 or BCERE0025_RS00895 or BCERE0025_RS04310 or BCERE0025_RS05715) or (BCERE0025_RS10420 or BCERE0025_RS00885 or BCERE0025_RS03845 or BCERE0025_RS05725 or BCERE0025_RS04300) or (BCERE0025_RS01090 or BCERE0025_RS05720 or BCERE0025_RS00890 or BCERE0025_RS04305) or (BCERE0025_RS09445 or BCERE0025_RS16770 or BCERE0025_RS12925 or BCERE0025_RS00900 or BCERE0025_RS05735 or BCERE0025_RS16775 or BCERE0025_RS16765 or BCERE0025_RS00925 or BCERE0025_RS05705 or BCERE0025_RS14325 or BCERE0025_RS13160 or BCERE0025_RS04035 or BCERE0025_RS08690 or BCERE0025_RS04290 or BCERE0025_RS00930).
- Glycerol [cytosol] <-> Glycerol [extracellular space]. Glycerol Transport via Channel, encoded by BCERE0025_RS04915.
- ATP [cytosol] + Glycyl-L-glutamine [extracellular space] + H2O [cytosol] -> ADP [cytosol] + Glycyl-L-glutamine [cytosol] + H+ [cytosol] + phosphate [cytosol]. Glycyl-L-glutamine transport via ABC system, encoded by (BCERE0025_RS04310 or BCERE0025_RS01095 or BCERE0025_RS00895 or BCERE0025_RS05715) or (BCERE0025_RS03845 or BCERE0025_RS05725 or BCERE0025_RS10420 or BCERE0025_RS00885 or BCERE0025_RS04300) or (BCERE0025_RS05720 or BCERE0025_RS01090 or BCERE0025_RS00890 or BCERE0025_RS04305) or (BCERE0025_RS00930 or BCERE0025_RS13160 or BCERE0025_RS04290 or BCERE0025_RS08690 or BCERE0025_RS04035 or BCERE0025_RS14325 or BCERE0025_RS05705 or BCERE0025_RS05735 or BCERE0025_RS16775 or BCERE0025_RS00925 or BCERE0025_RS16765 or BCERE0025_RS12925 or BCERE0025_RS00900 or BCERE0025_RS09445 or BCERE0025_RS16770).
- ATP [cytosol] + Glycyl-L-glutamate [extracellular space] + H2O [cytosol] -> ADP [cytosol] + Glycyl-L-glutamate [cytosol] + H+ [cytosol] + phosphate [cytosol]. Glycyl-L-glutamate transport via ABC system, encoded by (BCERE0025_RS01095 or BCERE0025_RS00895 or BCERE0025_RS04310 or BCERE0025_RS05715) or (BCERE0025_RS05725 or BCERE0025_RS03845 or BCERE0025_RS00885 or BCERE0025_RS10420 or BCERE0025_RS04300) or (BCERE0025_RS05720 or BCERE0025_RS01090 or BCERE0025_RS00890 or BCERE0025_RS04305) or (BCERE0025_RS09445 or BCERE0025_RS16770 or BCERE0025_RS00900 or BCERE0025_RS12925 or BCERE0025_RS16775 or BCERE0025_RS16765 or BCERE0025_RS00925 or BCERE0025_RS05735 or BCERE0025_RS05705 or BCERE0025_RS14325 or BCERE0025_RS04035 or BCERE0025_RS13160 or BCERE0025_RS04290 or BCERE0025_RS08690 or BCERE0025_RS00930).

Subsystem: Transport, extracellular